# Arginine biosynthesis - Pseudarthrobacter sp. L1SW
KEGG pathway psls00220
Organism: Pseudarthrobacter sp. L1SW (Prokaryotes > Bacteria > Actinomycetota > Pseudarthrobacter)
Derived from the reference map by orthology, which does not show that the pathway is active here.
Only part of this genome's gene assignments is listed here.
Class: Metabolism > Amino acid metabolism

Ornithine biosynthesis, glutamate => ornithine (module M00028, complete in this genome)
(1) L-Glutamate => N-Acetyl-L-glutamate. Acetyl-CoA + L-Glutamate <=> CoA + N-Acetyl-L-glutamate (R00259, EC 2.3.1.1). Catalysed by amino-acid N-acetyltransferase: KTR40_01475; glutamate N-acetyltransferase / amino-acid N-acetyltransferase: argJ (KTR40_07135); N-acetylglutamate synthase: KTR40_09905.
(2) N-Acetyl-L-glutamate => N-Acetyl-L-glutamate 5-phosphate. ATP + N-Acetyl-L-glutamate <=> ADP + N-Acetyl-L-glutamate 5-phosphate (R02649, EC 2.7.2.8). Catalysed by acetylglutamate kinase: argB (KTR40_07140).
(3) N-Acetyl-L-glutamate 5-phosphate => N-Acetyl-L-glutamate 5-semialdehyde. N-Acetyl-L-glutamate 5-semialdehyde + Orthophosphate + NADP+ <=> N-Acetyl-L-glutamate 5-phosphate + NADPH + H+ (R03443, EC 1.2.1.38). Catalysed by N-acetyl-gamma-glutamyl-phosphate reductase: argC (KTR40_07130).
(4) N-Acetyl-L-glutamate 5-semialdehyde => N-Acetylornithine. N-Acetylornithine + 2-Oxoglutarate <=> N-Acetyl-L-glutamate 5-semialdehyde + L-Glutamate (R02283, EC 2.6.1.11). Catalysed by acetylornithine/N-succinyldiaminopimelate aminotransferase: KTR40_07145.
(5) N-Acetylornithine => L-Ornithine. N-Acetylornithine + H2O <=> Acetate + L-Ornithine (R00669, EC 3.5.1.16). Catalysed by acetylornithine deacetylase: KTR40_16275. Alternatively: N-Acetylornithine + L-Glutamate <=> L-Ornithine + N-Acetyl-L-glutamate (R02282, EC 2.3.1.35). Catalysed by glutamate N-acetyltransferase / amino-acid N-acetyltransferase: argJ.

Arginine biosynthesis, ornithine => arginine (module M00844, complete in this genome)
(1) Carbamoyl phosphate + L-Ornithine => L-Citrulline. Carbamoyl phosphate + L-Ornithine <=> Orthophosphate + L-Citrulline (R01398, EC 2.1.3.3). Catalysed by ornithine carbamoyltransferase: argF (KTR40_07150).
(2) L-Citrulline + L-Aspartate => N-(L-Arginino)succinate. ATP + L-Citrulline + L-Aspartate <=> AMP + Diphosphate + N-(L-Arginino)succinate (R01954, EC 6.3.4.5). Catalysed by argininosuccinate synthase: KTR40_07160.
(3) N-(L-Arginino)succinate => L-Arginine + Fumarate. N-(L-Arginino)succinate <=> Fumarate + L-Arginine (R01086, EC 4.3.2.1). Catalysed by argininosuccinate lyase: argH (KTR40_07165).

Ornithine-ammonia cycle (module M00978, partly present)
(1) Ammonia => L-Glutamine. ATP + L-Glutamate + Ammonia <=> ADP + Orthophosphate + L-Glutamine (R00253, EC 6.3.1.2). Catalysed by glutamine synthetase: glnA (KTR40_07640), glnA (KTR40_07660), glnT (KTR40_17280).
(2) L-Glutamine => Carbamoyl phosphate. 2 ATP + L-Glutamine + HCO3- + H2O <=> 2 ADP + Orthophosphate + L-Glutamate + Carbamoyl phosphate (R00575, EC 6.3.5.5). Catalysed by carbamoyl-phosphate synthase large subunit: carB (KTR40_09755); carbamoyl-phosphate synthase small subunit: carA (KTR40_09760).
(3) Carbamoyl phosphate => L-Citrulline. Reaction R01398 (argF), as in step 1 of module M00844.
(4) L-Citrulline => N-(L-Arginino)succinate. Reaction R01954 (KTR40_07160), as in step 2 of module M00844.
(5) N-(L-Arginino)succinate => L-Arginine. Reaction R01086 (argH), as in step 3 of module M00844.
(6) L-Arginine => CO2 + Ammonia. Reaction R13308.

Further reactions
  N-Acetyl-L-citrulline => L-Citrulline. N-Acetyl-L-citrulline + H2O <=> Acetate + L-Citrulline (R09107, EC 3.5.1.16). Catalysed by acetylornithine deacetylase: KTR40_16275.
  L-Glutamate <=> Ammonia. L-Glutamate + NAD+ + H2O <=> 2-Oxoglutarate + Ammonia + NADH + H+ (R00243, EC 1.4.1.2). Catalysed by glutamate dehydrogenase: KTR40_12135.
  L-Glutamine => Ammonia. L-Glutamine + H2O <=> L-Glutamate + Ammonia (R00256, EC 3.5.1.2, 6.3.5.5). Catalysed by glutaminase: KTR40_03295; carbamoyl-phosphate synthase large subunit: carB; carbamoyl-phosphate synthase small subunit: carA; phosphoribosylformylglycinamidine synthase subunit PurQ / glutaminase: purQ (KTR40_02775).
  Urea <=> Urea-1-carboxylate. ATP + Urea + HCO3- <=> ADP + Orthophosphate + Urea-1-carboxylate (R00774, EC 6.3.4.6). Catalysed by urea/guanidine carboxylase: uca (KTR40_01430).
  Urea-1-carboxylate => CO2. Urea-1-carboxylate + H2O <=> 2 CO2 + 2 Ammonia (R00005, EC 3.5.1.54). Catalysed by allophanate hydrolase: atzF (KTR40_01435).
  Urea => Ammonia + HCO3-. Urea + 2 H2O <=> HCO3- + 2 Ammonia (R13420, EC 3.5.1.5). Catalysed by urease subunit alpha: ureC (KTR40_01760); urease subunit beta: KTR40_01755; urease subunit gamma: KTR40_01750.
  2-Oxoglutarate => L-Glutamate. L-Alanine + 2-Oxoglutarate <=> Pyruvate + L-Glutamate (R00258, EC 2.6.1.2). Catalysed by alanine-synthesizing transaminase: KTR40_12745, KTR40_18645.
  2-Oxoglutarate => L-Glutamate. L-Aspartate + 2-Oxoglutarate <=> Oxaloacetate + L-Glutamate (R00355, EC 2.6.1.1). Catalysed by aspartate aminotransferase: KTR40_06785, KTR40_13475; aspartate aminotransferase: KTR40_14085.

Modules complete in this genome
  Ornithine biosynthesis, glutamate => ornithine (M00028)
  Arginine biosynthesis, ornithine => arginine (M00844)
